AGORA2 Escherichia coli 93 0056: genome-scale metabolic model of Escherichia coli 93 0056 (version 2.01)
AGORA2 reconstructs the metabolism of human-associated microbes: drafts from KBase/ModelSEED refined with the DEMETER pipeline (Heinken et al. 2023, PMID 36658342).

The model has 3585 reactions, 3130 metabolites and 1385 genes. Metabolites by compartment: cytosol 2020, extracellular space 555, periplasm 555.

Subsystems (reactions, genes):
- Transport, periplasmatic: 1140, 0
- Exchange/demand reaction: 575, 119
- Glycerophospholipid metabolism: 209, 78
- Drug metabolism: 184, 5
- Fatty acid synthesis: 132, 13
- Nucleotide interconversion: 86, 72
- Arginine and proline metabolism: 45, 73
- Cell wall biosynthesis: 39, 36
- Reactions with no subsystem: 39, 21
- Glycolysis/gluconeogenesis: 38, 63
- Xenobiotics metabolism: 36, 39
- Pyruvate metabolism: 35, 68
- Phenylalanine metabolism: 33, 36
- Fructose and mannose metabolism: 33, 58
- Valine, leucine, and isoleucine metabolism: 32, 37
- Methionine and cysteine metabolism: 30, 41
- Lipopolysaccharide biosynthesis: 30, 34
- Folate metabolism: 29, 32
- Ubiquinone and other terpenoid-quinone biosynthesis: 28, 18
- Pentose phosphate pathway: 27, 36
- Pentose and glucuronate interconversions: 27, 44
- Starch and sucrose metabolism: 27, 28
- Citric acid cycle: 24, 36
- Flavonoid, isoflavonoid, and polyphenol metabolism: 24, 21
- Pyrimidine synthesis: 23, 22
- Lysine metabolism: 21, 23
- Fatty acid oxidation: 21, 23
- Vitamin B12 metabolism: 21, 16
- Glycine, serine, alanine, and threonine metabolism: 21, 32
- NAD metabolism: 20, 26
- Terpenoid backbone biosynthesis: 20, 17
- Biotin metabolism: 19, 13
- Propanoate metabolism: 18, 32
- Tryptophan metabolism: 18, 27
- Aminosugar metabolism: 18, 29
- Peptide metabolism: 18, 11
- Histidine metabolism: 17, 21
- Pyrimidine catabolism: 16, 18
- Glyoxylate and dicarboxylate metabolism: 16, 37
- Purine catabolism: 16, 21
- Miscellaneous: 16, 31
- Vitamin B6 metabolism: 15, 22
- Vitamin B2 metabolism: 15, 20
- Thiamine metabolism: 15, 22
- Galactose metabolism: 15, 21
- Alanine and aspartate metabolism: 14, 19
- CoA synthesis: 13, 12
- Purine synthesis: 13, 13
- Sphingolipid metabolism: 13, 8
- Glutathione metabolism: 12, 24
- Glutamate metabolism: 12, 21
- Sulfur metabolism: 12, 21
- Inositol phosphate metabolism: 11, 10
- Tyrosine metabolism: 9, 15
- Urea cycle: 9, 19
- Heme synthesis: 9, 11
- Ascorbate and aldarate metabolism: 8, 12
- Butanoate metabolism: 8, 7
- Beta-alanine metabolism: 8, 18
- N-glycan degradation: 8, 9
- Nitrogen metabolism: 7, 6
- Bile acid metabolism: 6, 2
- Plant polysaccharide degradation: 6, 5
- Nucleotide sugar metabolism: 6, 10
- Others: 6, 8
- Methane metabolism: 5, 6
- Cholesterol metabolism: 5, 6
- O-glycan degradation: 5, 3
- Naphthalene degradation: 5, 3
- Unassigned: 5, 9
- Aminobenzoate degradation: 4, 7
- Nucleotide salvage pathway: 4, 6
- Phenylpropanoid biosynthesis: 4, 2
- Squalene and cholesterol synthesis: 4, 7
- Geraniol degradation: 4, 8
- Vitamin A metabolism: 4, 9
- Fluorobenzoate degradation: 3, 1
- Benzoate degradation: 3, 2
- Tetrahydrobiopterin metabolism: 3, 2
- Primary amine metabolism: 3, 4
- Fatty acid biosynthesis: 3, 2
- Taurine and hypotaurine metabolism: 3, 7
- ROS detoxification: 3, 12
- Polycyclic aromatic hydrocarbon degradation: 2, 1
- Zeatin biosynthesis: 2, 2
- Toluene degradation: 2, 3
- Atrazine degradation: 2, 2
- Oxidative phosphorylation: 2, 3
- Steroid metabolism: 2, 4
- Biosynthesis of siderophore group nonribosomal peptides: 2, 3
- Polyketide sugar unit biosynthesis: 2, 2
- Diterpenoid biosynthesis: 2, 1
- tRNA Charging: 2, 3
- Bile acid synthesis: 2, 7
- Histone phosphorylation: 2, 5
- Limonene and pinene degradation: 2, 2
- CoA catabolism: 2, 3
- Isoquinoline alkaloid biosynthesis: 2, 3
- Selenoamino acid metabolism: 2, 4
- Carbon fixation pathways in prokaryotes: 1, 4
- Glycine, serine and threonine metabolism: 1, 1
- Transport, extracellular: 1, 0
- C5-branched dibasic acid metabolism: 1, 2
- Nicotine degradation: 1, 1
- Heparan sulfate degradation: 1, 2
- Glycosphingolipid metabolism: 1, 2
- Arachidonic acid metabolism: 1, 2
- D-Arginine and D-ornithine metabolism: 1, 2
- Cyanoamino acid metabolism: 1, 2
- Lipoate metabolism: 1, 1
- Carbon fixation in photosynthetic organisms: 1, 1